One subsystem of AGORA2 Staphylococcus aureus M0489, a genome-scale metabolic model of Staphylococcus aureus M0489, version 2.01: 11 reactions and 11 genes.

- D-Erythrose 4-phosphate + Water + Phosphoenolpyruvate → 2-Dehydro-3-deoxy-D-arabino-heptonate 7-phosphate + hydrogenphosphate in the cytosol. 3-deoxy-D-arabino-heptulosonate 7-phosphate synthetase (EC 4.1.2.15), encoded by unknown genes and U1A_RS17065. MetaNetX MNXR1486.
- 2-Dehydro-3-deoxy-D-arabino-heptonate 7-phosphate → 3-Dehydroquinate + hydrogenphosphate in the cytosol. 3-dehydroquinate synthase (EC 4.2.3.4), encoded by U1A_RS15455. MetaNetX MNXR1594.
- 3-Dehydroquinate → 3-Dehydroshikimate + Water in the cytosol. 3-dehydroquinate dehydratase, irreversible (EC 4.2.1.10), encoded by U1A_RS12025. MetaNetX MNXR55233.
- 3-Dehydroshikimate + proton + Nicotinamide adenine dinucleotide phosphate - reduced ⇌ Nicotinamide adenine dinucleotide phosphate + Shikimate in the cytosol. shikimate dehydrogenase (EC 1.1.1.25), encoded by U1A_RS16385. MetaNetX MNXR55917.
- ATP + Shikimate → ADP + proton + Shikimate 5-phosphate in the cytosol. shikimate kinase (EC 2.7.1.71), encoded by 1157034.3.1635_1.peg. MetaNetX MNXR4842.
- Phosphoenolpyruvate + Shikimate 5-phosphate ⇌ 5-O-(1-Carboxyvinyl)-3-phosphoshikimate + hydrogenphosphate in the cytosol. 3-phosphoshikimate 1-carboxyvinyltransferase (EC 2.5.1.19), encoded by 1157034.3.1502_6.peg. MetaNetX MNXR4464.
- 5-O-(1-Carboxyvinyl)-3-phosphoshikimate → chorismate + hydrogenphosphate in the cytosol. chorismate synthase (EC 4.2.3.5), encoded by 1157034.3.1504.peg. MetaNetX MNXR1160.
- chorismate → Prephenate in the cytosol. chorismate mutase (EC 5.4.99.5), encoded by 1157034.3.1830_10.peg. MetaNetX MNXR1159.
- L-Arogenate + Oxaloacetate ⇌ L-aspartate + Prephenate in the cytosol. L-arogenate:2-oxoglutarate aminotransferase (EC 2.6.1.57), encoded by 1157034.3.2027_21.peg or 1157034.3.739_17.peg. MetaNetX MNXR8691.
- proton + Prephenate → Carbon dioxide + Water + keto-phenylpyruvate in the cytosol. prephenate dehydratase (EC 4.2.1.51), encoded by 1157034.3.2006_13.peg. MetaNetX MNXR4404.
- 2-Oxoglutarate + L-phenylalanine ⇌ L-glutamate + keto-phenylpyruvate in the cytosol. Phenylalanine Transaminase (EC 2.6.1.1, 2.6.1.42, 2.6.1.5, 2.6.1.57, 2.6.1.58, 2.6.1.9), encoded by 1157034.3.2027_21.peg or 1157034.3.739_17.peg. Rhea 25155; KEGG R00694; MetaNetX MNXR102631.

Subsystem: Phenylalanine metabolism